mandelate degradation I in an organism or community that the file does not name
Subsystem of MAG1 (Sahak212/metabolic_models), a genome-scale metabolic model of an organism or community that the file does not name. It holds 6 reactions and 1 gene.

1. 4-hydroxybenzaldehyde:NAD+ oxidoreductase (rxn00957_c0), EC 1.2.1.28
   H2O + NAD + p-Hydroxybenzaldehyde <-> 2 H+ + NADH + 4-Hydroxybenzoate  (cytosol)
   Genes: gnl_Prokka_MAG1_2_1930216_1931697

2. Benzaldehyde:NAD+ oxidoreductase (rxn01032_c0), EC 1.2.1.28
   H2O + NAD + Benzaldehyde <-> 2 H+ + NADH + Benzoate  (cytosol)
   Genes: gnl_Prokka_MAG1_2_1930216_1931697

3. p-Methylbenzaldehyde:NADP+ oxidoreductase (rxn03601_c0), EC 1.2.1.28
   H2O + NADP + p-Tolualdehyde <-> 2 H+ + NADPH + Toluate  (cytosol)
   Genes: gnl_Prokka_MAG1_2_1930216_1931697

4. rxn03934 (rxn03934_c0), EC 1.2.1.28
   H2O + NADP + o-Tolualdehyde <-> 2 H+ + NADPH + o-Toluate  (cytosol)
   Genes: gnl_Prokka_MAG1_2_1930216_1931697

5. rxn03935 (rxn03935_c0), EC 1.2.1.28
   H2O + NADP + m-Tolualdehyde <-> 2 H+ + NADPH + m-toluate  (cytosol)
   Genes: gnl_Prokka_MAG1_2_1930216_1931697

6. 3-hydroxybenzaldehyde:NAD+ oxidoreductase (rxn07482_c0), EC 1.2.1.28
   H2O + NAD + 3-Hydroxybenzaldehyde <-> 2 H+ + NADH + 3-Hydroxybenzoate  (cytosol)
   Genes: gnl_Prokka_MAG1_2_1930216_1931697